One subsystem of m9-EX_glc_e:7.44-controlContext_Model (extrevaro/e-merlin), a genome-scale metabolic model of Pseudomonas putida KT2440: 155 reactions and 198 genes.
The model file names no subsystems; reactions are grouped by the subsystem or pathway that their identifiers have in BiGG, VMH, KEGG or MetaCyc, so a group may be only a fragment of its pathway.

- 2-Acyl-sn-glycero-3-phosphoethanolamine (n-C16:0) [periplasm] → 2-Acyl-sn-glycero-3-phosphoethanolamine (n-C16:0) [cytosol]. 2-Acyl-sn-glycero-3-phosphoethanolamine (n-C16:0) transporter via facilitated diffusion (periplasm), encoded by PP_1700.
- 2-Acyl-sn-glycero-3-phosphoethanolamine (n-C16:1) [periplasm] → 2-Acyl-sn-glycero-3-phosphoethanolamine (n-C16:1) [cytosol]. 2-Acyl-sn-glycero-3-phosphoethanolamine (n-C16:1) transporter via facilitated diffusion (periplasm), encoded by PP_1700.
- 2-Acyl-sn-glycero-3-phosphoethanolamine (n-C18:0) [periplasm] → 2-Acyl-sn-glycero-3-phosphoethanolamine (n-C18:0) [cytosol]. 2-Acyl-sn-glycero-3-phosphoethanolamine (n-C18:0) transporter via facilitated diffusion (periplasm), encoded by PP_1700.
- 2-Acyl-sn-glycero-3-phosphoethanolamine (n-C18:1) [periplasm] → 2-Acyl-sn-glycero-3-phosphoethanolamine (n-C18:1) [cytosol]. 2-Acyl-sn-glycero-3-phosphoethanolamine (n-C18:1) transporter via facilitated diffusion (periplasm), encoded by PP_1700.
- 2-Acyl-sn-glycero-3-phosphoglycerol (n-C16:0) [periplasm] → 2-Acyl-sn-glycero-3-phosphoglycerol (n-C16:0) [cytosol]. 2-Acyl-sn-glycero-3-phosphoglycerol (n-C16:0) transporter via facilitated diffusion (periplasm), encoded by PP_1700.
- 2-Acyl-sn-glycero-3-phosphoglycerol (n-C16:1) [periplasm] → 2-Acyl-sn-glycero-3-phosphoglycerol (n-C16:1) [cytosol]. 2-Acyl-sn-glycero-3-phosphoglycerol (n-C16:1) transporter via facilitated diffusion (periplasm), encoded by PP_1700.
- 2-Acyl-sn-glycero-3-phosphoglycerol (n-C18:0) [periplasm] → 2-Acyl-sn-glycero-3-phosphoglycerol (n-C18:0) [cytosol]. 2-Acyl-sn-glycero-3-phosphoglycerol (n-C18:0) transporter via facilitated diffusion (periplasm), encoded by PP_1700.
- 2-Acyl-sn-glycero-3-phosphoglycerol (n-C18:1) [periplasm] → 2-Acyl-sn-glycero-3-phosphoglycerol (n-C18:1) [cytosol]. 2-Acyl-sn-glycero-3-phosphoglycerol (n-C18:1) transporter via facilitated diffusion (periplasm), encoded by PP_1700.
- 2-Dehydro-D-gluconate [periplasm] + H+ [periplasm] → 2-Dehydro-D-gluconate [cytosol] + H+ [cytosol]. 2 ketogluconate transporter, encoded by PP_3377.
- O-Acetyl-L-serine [cytosol] → O-Acetyl-L-serine [periplasm]. O-Acetyl-L-serine export via facilitated transport, encoded by PP_2872.
- Allantoin [periplasm] + H+ [periplasm] ⇌ Allantoin [cytosol] + H+ [cytosol]. Allantoin transport in via proton symport (periplasm), encoded by PP_4309.
- ATP C10H12N5O13P3 [cytosol] + Aerobactin [periplasm] + H2O [cytosol] → ADP C10H12N5O10P2 [cytosol] + Aerobactin [cytosol] + H+ [cytosol] + Phosphate [cytosol]. Aerobactin transport via ABC system (periplasm), encoded by (PP_2416 and PP_2417 and PP_2418) or (PP_2591 and PP_2592 and PP_2593) or (PP_2591 and PP_2592 and PP_2594).
- L-Arabinose [cytosol] + H+ [periplasm] → L-Arabinose [periplasm] + H+ [cytosol]. L-arabinose transport via proton antiport (periplasm), encoded by PP_2428.
- ATP C10H12N5O13P3 [cytosol] + L-Arginine [periplasm] + H2O [cytosol] → ADP C10H12N5O10P2 [cytosol] + L-Arginine [cytosol] + H+ [cytosol] + Phosphate [cytosol]. L-arginine transport via ABC system (periplasm) (EC 3.6.3.21), encoded by (PP_1297 and PP_1298 and PP_1299 and PP_1300) or (PP_4483 and PP_4484 and PP_4485 and PP_4486).
- L-Arginine [periplasm] + Ornithine [cytosol] ⇌ L-Arginine [cytosol] + Ornithine [periplasm]. Arginine/ornithine antiporter (periplasm), encoded by PP_1002 or PP_1003.
- ATP C10H12N5O13P3 [cytosol] + H2O [cytosol] + Ornithine [periplasm] → ADP C10H12N5O10P2 [cytosol] + H+ [cytosol] + Phosphate [cytosol] + Ornithine [cytosol]. Ornithine transport via ABC system (periplasm) (EC 3.6.3.21), encoded by (PP_0280 and PP_0281 and PP_0282 and PP_0283) or (PP_4483 and PP_4484 and PP_4485 and PP_4486).
- L-Arginine [periplasm] + H+ [periplasm] → L-Arginine [cytosol] + H+ [cytosol]. L lysine transport in via proton symport  periplasm, encoded by PP_3727.
- Arsenate [periplasm] + H+ [periplasm] → Arsenate [cytosol] + H+ [cytosol]. Arsenate reversible transport via symport (periplasm), encoded by PP_1373 or PP_4103.
- Benzoate [periplasm] + H+ [periplasm] ⇌ Benzoate [cytosol] + H+ [cytosol]. Benzoate transport in via proton symport (periplasm), encoded by PP_3165.
- Benzoate [periplasm] + 2 H+ [periplasm] → Benzoate [cytosol] + 2 H+ [cytosol]. Benzoate transport in via proton symport  2H, encoded by PP_1188.
- ATP C10H12N5O13P3 [cytosol] + Cobinamide [periplasm] + H2O [cytosol] → ADP C10H12N5O10P2 [cytosol] + Cobinamide [cytosol] + H+ [cytosol] + Phosphate [cytosol]. Cobinamide transport via ABC system (uptake, periplasm) (EC 3.6.3.33), encoded by (PP_0524 and PP_2416 and PP_2417) or (PP_0524 and PP_4687 and PP_4688).
- ATP C10H12N5O13P3 [cytosol] + Cob(I)alamin [periplasm] + H2O [cytosol] → ADP C10H12N5O10P2 [cytosol] + Cob(I)alamin [cytosol] + H+ [cytosol] + Phosphate [cytosol]. Cob(1)alamin transport via ABC system (periplasm) (EC 3.6.3.33), encoded by (PP_0524 and PP_2416 and PP_2417) or (PP_0524 and PP_4687 and PP_4688).
- Cadmium [cytosol] + H+ [periplasm] + Potassium [periplasm] → Cadmium [periplasm] + H+ [cytosol] + Potassium [cytosol]. Cadmium (Cd+2) transport out via proton antiport (periplasm), encoded by PP_0026.
- ATP C10H12N5O13P3 [cytosol] + Cys Gly C5H10N2O3S [periplasm] + H2O [cytosol] → ADP C10H12N5O10P2 [cytosol] + Cys Gly C5H10N2O3S [cytosol] + H+ [cytosol] + Phosphate [cytosol]. L-Cysteinylglycine (Cys-Gly) transport via ABC system (periplasm), encoded by (PP_0878 and PP_0879 and PP_0880 and PP_0881 and PP_0882) or (PP_0878 and PP_0879 and PP_0880 and PP_0881 and PP_0884) or (PP_0878 and PP_0879 and PP_0880 and PP_0881 and PP_0885).
- ATP C10H12N5O13P3 [cytosol] + Choline C5H14NO [periplasm] + H2O [cytosol] → ADP C10H12N5O10P2 [cytosol] + Choline C5H14NO [cytosol] + H+ [cytosol] + Phosphate [cytosol]. Choline transport via ABC system (periplasm), encoded by (PP_0294 and PP_0295 and PP_0296) or (PP_0868 and PP_0869 and PP_0870) or (PP_0868 and PP_0870 and PP_0871).
- Creatine cytosol [periplasm] + H+ [periplasm] ⇌ Creatine cytosol [cytosol] + H+ [cytosol]. Creatine transport via proton symport  reversible  periplasm, encoded by PP_3666.
- ATP C10H12N5O13P3 [cytosol] + L-Carnitine [periplasm] + H2O [cytosol] → ADP C10H12N5O10P2 [cytosol] + L-Carnitine [cytosol] + H+ [cytosol] + Phosphate [cytosol]. L-carnitine transport via ABC system (periplasm), encoded by (PP_0294 and PP_0295 and PP_0304) or (PP_0868 and PP_0869 and PP_0870) or (PP_0868 and PP_0870 and PP_0871).
- Chromate [cytosol] + H+ [periplasm] → Chromate [periplasm] + H+ [cytosol]. Chromate transport out via proton antiport (cytoplasm to periplasm), encoded by PP_2556.
- Cytosine [periplasm] + H+ [periplasm] → Cytosine [cytosol] + H+ [cytosol]. Cytosine transport in via proton symport (periplasm), encoded by PP_3187.
- Hydrogen cyanide [periplasm] + H+ [periplasm] → Hydrogen cyanide [cytosol] + H+ [cytosol]. Cyanate transport via proton symport  periplasm, encoded by PP_0970 or PP_3751.
- Ethanolamine [periplasm] + H+ [periplasm] → Ethanolamine [cytosol] + H+ [cytosol]. Ethanolamine transport in via proton symport, encoded by PP_0544.
- ATP C10H12N5O13P3 [cytosol] + Ethanesulfonate [periplasm] + H2O [cytosol] → ADP C10H12N5O10P2 [cytosol] + Ethanesulfonate [cytosol] + H+ [cytosol] + Phosphate [cytosol]. Ethanesulfonate transport via ABC system (periplasm), encoded by (PP_0231 and PP_0232 and PP_0233) or (PP_0237 and PP_0239 and PP_0240).
- ATP C10H12N5O13P3 [cytosol] + CoA [cytosol] + H+ [periplasm] + Pentanoate [periplasm] → AMP C10H12N5O7P [cytosol] + H+ [cytosol] + Diphosphate [cytosol] + Pentanoyl-CoA [cytosol]. Fatty-acid--CoA ligase (pentanoate / valerate transport via vectoral Co-A coupling), encoded by PP_2213 or PP_4549 or PP_4550.
- Formaldehyde [periplasm] ⇌ Formaldehyde [cytosol]. Formaldehyde transport via diffusion (periplasm), no gene assigned.
- ATP C10H12N5O13P3 [cytosol] + Ferribactin Pputida KT2440 specific [cytosol] + H2O [cytosol] → ADP C10H12N5O10P2 [cytosol] + Ferribactin Pputida KT2440 specific [periplasm] + H+ [cytosol] + Phosphate [cytosol]. Ferribactin  ABC system  cytoplasm to periplasm, encoded by PP_4216.
- Formate [periplasm] + H+ [periplasm] → Formate [cytosol] + H+ [cytosol]. Formate transport via proton symport (uptake only, periplasm), encoded by PP_1156.
- D-Fructose [periplasm] + Phosphoenolpyruvate [cytosol] → D-Fructose 1-phosphate [cytosol] + Pyruvate [cytosol]. D-fructose transport via PEP:Pyr PTS (periplasm), encoded by PP_0793 and PP_0795.
- Fumarate [periplasm] + 2 H+ [periplasm] → Fumarate [cytosol] + 2 H+ [cytosol]. Fumarate transport via proton symport (2 H) (periplasm), encoded by PP_1188.
- D-Galactarate [periplasm] + H+ [periplasm] ⇌ D-Galactarate [cytosol] + H+ [cytosol]. D-galactarte transport via proton symport, reversible (periplasm), encoded by PP_1710 or PP_3600 or PP_4758.
- D-Gluconate [periplasm] + H+ [periplasm] ⇌ D-Gluconate [cytosol] + H+ [cytosol]. D-gluconate transport via proton symport, reversible (periplasm), encoded by PP_0652 or PP_3417.
- D-Glucarate [periplasm] + H+ [periplasm] ⇌ D-Glucarate [cytosol] + H+ [cytosol]. D-glucarate transport via proton symport, reversible (periplasm), encoded by PP_1710 or PP_3600 or PP_4758.
- ATP C10H12N5O13P3 [cytosol] + D-Glucose [periplasm] + H2O [cytosol] → ADP C10H12N5O10P2 [cytosol] + D-Glucose [cytosol] + H+ [cytosol] + Phosphate [cytosol]. D-glucose transport via ABC system (periplasm) (EC 3.6.3.17), encoded by PP_1015 and PP_1016 and PP_1017 and PP_1018.
- Glutarate [periplasm] + H+ [periplasm] ⇌ Glutarate [cytosol] + H+ [cytosol]. Glutarate reversible transport via symport  periplasm, encoded by PP_1400.
- ATP C10H12N5O13P3 [cytosol] + L-Glutamate [periplasm] + H2O [cytosol] → ADP C10H12N5O10P2 [cytosol] + L-Glutamate [cytosol] + H+ [cytosol] + Phosphate [cytosol]. L-glutamate transport via ABC system (periplasm) (EC 3.6.3.21), encoded by (PP_1068 and PP_1069 and PP_1070 and PP_1071) or (PP_1297 and PP_1298 and PP_1299 and PP_1300).
- L-Glutamate [periplasm] + H+ [periplasm] → L-Glutamate [cytosol] + H+ [cytosol]. L-glutamate transport via proton symport, reversible (periplasm), encoded by PP_0137.
- L-Glutamate [periplasm] + Sodium [periplasm] → L-Glutamate [cytosol] + Sodium [cytosol]. Na+/glutamate symport (periplasm), encoded by PP_0996.
- ATP C10H12N5O13P3 [cytosol] + Glycine betaine [periplasm] + H2O [cytosol] → ADP C10H12N5O10P2 [cytosol] + Glycine betaine [cytosol] + H+ [cytosol] + Phosphate [cytosol]. Glycine betaine transport via ABC system (periplasm), encoded by (PP_0294 and PP_0295 and PP_0296) or (PP_0294 and PP_0295 and PP_1741) or (PP_0868 and PP_0869 and PP_0870) or (PP_0868 and PP_0870 and PP_0871).
- Glycine betaine [periplasm] + H+ [periplasm] → Glycine betaine [cytosol] + H+ [cytosol]. Glycine betaine transport via proton symport (periplasm), encoded by PP_2914.
- Glycine betaine [periplasm] + Sodium [periplasm] → Glycine betaine [cytosol] + Sodium [cytosol]. Betaine transport  sodium symport, encoded by PP_0229 or PP_3957 or PP_5061 or PP_5374.
- H+ [periplasm] + (R)-Glycerate [periplasm] ⇌ H+ [cytosol] + (R)-Glycerate [cytosol]. D-glycerate transport via proton symport, reversible (periplasm), encoded by PP_3600.
- H+ [periplasm] + Glycolate C2H3O3 [periplasm] ⇌ H+ [cytosol] + Glycolate C2H3O3 [cytosol]. Glycolate transport via proton symport, reversible (periplasm), encoded by PP_4735.
- Glycolate C2H3O3 [periplasm] + Sodium [periplasm] → Glycolate C2H3O3 [cytosol] + Sodium [cytosol]. Glycolate transport via sodium symport (periplasm), encoded by PP_1743.
- Glycerol [cytosol] ⇌ Glycerol [periplasm]. Glycerol transport via channel (periplasm), encoded by PP_1076.
- Glycine [periplasm] + H+ [periplasm] → Glycine [cytosol] + H+ [cytosol]. Glycine transport in via proton symport (periplasm), encoded by PP_4840.
- Glycine [periplasm] + Sodium [periplasm] → Glycine [cytosol] + Sodium [cytosol]. Glycine transport in via sodium symport (periplasm), encoded by PP_0496.
- H+ [periplasm] + Guanine [periplasm] → H+ [cytosol] + Guanine [cytosol]. Guanine transport in via proton symport (periplasm), encoded by PP_4284 or PP_4290.
- H2O [periplasm] ⇌ H2O [cytosol]. H2O transport via diffusion (periplasm), encoded by PP_4282 or PP_s0001.
- ATP C10H12N5O13P3 [cytosol] + H2O [cytosol] + L-Histidine [periplasm] → ADP C10H12N5O10P2 [cytosol] + H+ [cytosol] + L-Histidine [cytosol] + Phosphate [cytosol]. L-histidine transport via ABC system (periplasm) (EC 3.6.3.21), encoded by PP_1297 and PP_1298 and PP_1299 and PP_1300.
- H+ [periplasm] + L-Histidine [periplasm] ⇌ H+ [cytosol] + L-Histidine [cytosol]. L-histidine reversible transport via proton symport (periplasm), encoded by PP_0927 or PP_4492.
- H+ [periplasm] + L-Homoserine [cytosol] → H+ [cytosol] + L-Homoserine [periplasm]. L-homoserineserine efflux via proton symport, encoded by PP_2239.
- H+ [periplasm] + Hypoxanthine [periplasm] → H+ [cytosol] + Hypoxanthine [cytosol]. Hypoxanthine transport in via proton symport (periplasm), encoded by PP_4284.
- H+ [periplasm] + Isocitrate [periplasm] ⇌ H+ [cytosol] + Isocitrate [cytosol]. Isocitrate transport in via proton symport, encoded by PP_0147 or PP_2057 or PP_2703.
- ATP C10H12N5O13P3 [cytosol] + H2O [cytosol] + L-Isoleucine [periplasm] → ADP C10H12N5O10P2 [cytosol] + H+ [cytosol] + L-Isoleucine [cytosol] + Phosphate [cytosol]. L-isoleucine transport via ABC system (periplasm), encoded by (PP_1297 and PP_1298 and PP_1299 and PP_1300) or (PP_1137 and PP_1138 and PP_1139 and PP_1140 and PP_1141) or (PP_4863 and PP_4864 and PP_4865 and PP_4866 and PP_4867).
- ATP C10H12N5O13P3 [cytosol] + Isethionic acid [periplasm] + H2O [cytosol] → ADP C10H12N5O10P2 [cytosol] + H+ [cytosol] + Isethionic acid [cytosol] + Phosphate [cytosol]. Isethionate transport via ABC system (periplasm), encoded by (PP_0231 and PP_0232 and PP_0233) or (PP_0237 and PP_0239 and PP_0240).
- H+ [periplasm] + Lactose C12H22O11 [cytosol] → H+ [cytosol] + Lactose C12H22O11 [periplasm]. Lactose transport via proton aniport (periplasm), encoded by PP_2428.
- ATP C10H12N5O13P3 [cytosol] + L-Leucine [periplasm] + H2O [cytosol] → ADP C10H12N5O10P2 [cytosol] + H+ [cytosol] + L-Leucine [cytosol] + Phosphate [cytosol]. L-leucine transport via ABC system (periplasm), encoded by (PP_1297 and PP_1298 and PP_1299 and PP_1300) or (PP_1137 and PP_1138 and PP_1139 and PP_1140 and PP_1141) or (PP_4863 and PP_4864 and PP_4865 and PP_4866 and PP_4867).
- ATP C10H12N5O13P3 [cytosol] + H2O [cytosol] + L-Lysine [periplasm] → ADP C10H12N5O10P2 [cytosol] + H+ [cytosol] + L-Lysine [cytosol] + Phosphate [cytosol]. L-lysine transport via ABC system (periplasm) (EC 3.6.3.21), encoded by (PP_0280 and PP_0281 and PP_0282 and PP_0283) or (PP_3593 and PP_3594 and PP_3595 and PP_3597) or (PP_4483 and PP_4484 and PP_4485 and PP_4486).
- H+ [periplasm] + L-Lactate [periplasm] ⇌ H+ [cytosol] + L-Lactate [cytosol]. L-lactate reversible transport via proton symport (periplasm), encoded by PP_4735.
- 2 H+ [periplasm] + L-Malate [periplasm] → 2 H+ [cytosol] + L-Malate [cytosol]. Malate transport via proton symport (2 H) (periplasm), encoded by PP_1188 or PP_2056 or PP_2255.
- 5-Methylcytosine [periplasm] + H+ [periplasm] → 5-Methylcytosine [cytosol] + H+ [cytosol]. Cytosine transport in via proton symport  periplasm, encoded by PP_3187.
- H+ [periplasm] + Melibiose C12H22O11 [cytosol] → H+ [cytosol] + Melibiose C12H22O11 [periplasm]. Melibiose transport in via antiport (periplasm), encoded by PP_2428.
- Methanol [periplasm] ⇌ Methanol [cytosol]. Methanol reversible transport via diffusion (periplasm), encoded by PP_s0001.
- D-Methionine [periplasm] + ATP C10H12N5O13P3 [cytosol] + H2O [cytosol] → D-Methionine [cytosol] + ADP C10H12N5O10P2 [cytosol] + H+ [cytosol] + Phosphate [cytosol]. D-methionine transport via ABC system (periplasm), encoded by (PP_0112 and PP_0113 and PP_0114) or (PP_0219 and PP_0220 and PP_0221).
- ATP C10H12N5O13P3 [cytosol] + H2O [cytosol] + L-Methionine [periplasm] → ADP C10H12N5O10P2 [cytosol] + H+ [cytosol] + L-Methionine [cytosol] + Phosphate [cytosol]. L-methionine transport via ABC system (periplasm), encoded by (PP_0112 and PP_0113 and PP_0114) or (PP_0219 and PP_0220 and PP_0221) or (PP_1297 and PP_1298 and PP_1299 and PP_1300).
- H+ [periplasm] + S-Methyl-L-methionine [periplasm] → H+ [cytosol] + S-Methyl-L-methionine [cytosol]. S-methylmethionine permease (periplasm), encoded by PP_0660.
- ATP C10H12N5O13P3 [cytosol] + H2O [cytosol] + Methanesulfonate [periplasm] → ADP C10H12N5O10P2 [cytosol] + H+ [cytosol] + Methanesulfonate [cytosol] + Phosphate [cytosol]. Methanesulfonate transport via ABC system (periplasm), encoded by (PP_0231 and PP_0232 and PP_0233) or (PP_0237 and PP_0239 and PP_0240).
- H+ [periplasm] + Nicotinate [periplasm] ⇌ H+ [cytosol] + Nicotinate [cytosol]. Nicotinic acid transport via proton symport  periplasm, encoded by PP_3940.
- H+ [periplasm] + Sodium [cytosol] ⇌ H+ [cytosol] + Sodium [periplasm]. Sodium transport out via proton antiport (cytoplasm to periplasm), encoded by PP_1587 or PP_4974.
- H+ [periplasm] + Ammonium [cytosol] → H+ [cytosol] + Ammonium [periplasm]. Ammonia transport out via proton antiport, encoded by PP_5066.
- H+ [periplasm] + Potassium [periplasm] + Nickel [cytosol] → H+ [cytosol] + Potassium [cytosol] + Nickel [periplasm]. Nickel transport out via antiport (periplasm), encoded by PP_0026.
- H+ [periplasm] + Nitrate [periplasm] → H+ [cytosol] + Nitrate [cytosol]. Nitrate transport in via proton symport (periplasm), encoded by PP_2092.
- ATP C10H12N5O13P3 [cytosol] + H2O [cytosol] + Nitrate [periplasm] → ADP C10H12N5O10P2 [cytosol] + H+ [cytosol] + Nitrate [cytosol] + Phosphate [cytosol]. Nitrate transport via ABC system (periplasm) (EC 3.6.3.26), encoded by (PP_0207 and PP_0208 and PP_0209) or (PP_3635 and PP_3636 and PP_3637).
- 2 H+ [periplasm] + Oxaloacetate [periplasm] → 2 H+ [cytosol] + Oxaloacetate [cytosol]. Oxaloacetate transport via proton symport 2 H  periplasm, encoded by PP_1188.
- 2 H+ [periplasm] + Orotate C5H3N2O4 [periplasm] → 2 H+ [cytosol] + Orotate C5H3N2O4 [cytosol]. Orotate transport via proton symport (2 H) (periplasm), encoded by PP_2056 or PP_2255.
- Sodium [periplasm] + Phenylacetic acid [periplasm] ⇌ Sodium [cytosol] + Phenylacetic acid [cytosol]. Phenylacetic acid transport via sodium symport MSF, encoded by PP_3272.
- ATP C10H12N5O13P3 [cytosol] + H2O [cytosol] + Phosphatidylglycerol (ditetradecanoyl, n-C14:0) [cytosol] → ADP C10H12N5O10P2 [cytosol] + H+ [cytosol] + Phosphate [cytosol] + Phosphatidylglycerol (ditetradecanoyl, n-C14:0) [periplasm]. Phosphatidylglycerol transport via ABC system (n-C14:0, periplasm), encoded by PP_4935.
- ATP C10H12N5O13P3 [cytosol] + H2O [cytosol] + Phosphatidylglycerol (dihexadecanoyl, n-C16:0) [cytosol] → ADP C10H12N5O10P2 [cytosol] + H+ [cytosol] + Phosphate [cytosol] + Phosphatidylglycerol (dihexadecanoyl, n-C16:0) [periplasm]. Phosphatidylglycerol transport via ABC system (n-C16:0, periplasm), encoded by PP_4935.
- ATP C10H12N5O13P3 [cytosol] + H2O [cytosol] + Phosphatidylglycerol (dihexadec-9-enoyl, n-C16:1) [cytosol] → ADP C10H12N5O10P2 [cytosol] + H+ [cytosol] + Phosphate [cytosol] + Phosphatidylglycerol (dihexadec-9-enoyl, n-C16:1) [periplasm]. Phosphatidylglycerol transport via ABC system (n-C16:1, periplasm), encoded by PP_4935.
- ATP C10H12N5O13P3 [cytosol] + H2O [cytosol] + Phosphatidylglycerol (dioctadecanoyl, n-C18:0) [cytosol] → ADP C10H12N5O10P2 [cytosol] + H+ [cytosol] + Phosphate [cytosol] + Phosphatidylglycerol (dioctadecanoyl, n-C18:0) [periplasm]. Phosphatidylglycerol transport via ABC system (n-C18:0, periplasm), encoded by PP_4935.
- ATP C10H12N5O13P3 [cytosol] + H2O [cytosol] + Phosphatidylglycerol (dioctadec-11-enoyl, n-C18:1) [cytosol] → ADP C10H12N5O10P2 [cytosol] + H+ [cytosol] + Phosphate [cytosol] + Phosphatidylglycerol (dioctadec-11-enoyl, n-C18:1) [periplasm]. Phosphatidylglycerol transport via ABC system (n-C18:1, periplasm), encoded by PP_4935.
- ATP C10H12N5O13P3 [cytosol] + H2O [cytosol] + Protoheme C34H30FeN4O4 [cytosol] → ADP C10H12N5O10P2 [cytosol] + H+ [cytosol] + Protoheme C34H30FeN4O4 [periplasm] + Phosphate [cytosol]. Protoheme transport via ABC system (periplasm) (EC 3.6.3.41), encoded by PP_4325 and PP_4326 and PP_4327.
- H+ [periplasm] + L-Phenylalanine [periplasm] ⇌ H+ [cytosol] + L-Phenylalanine [cytosol]. L-phenylalanine reversible transport via proton symport (periplasm), encoded by PP_0927 or PP_4492 or PP_4495.
- 3 Sodium [periplasm] + Phosphate [periplasm] → 3 Sodium [cytosol] + Phosphate [cytosol]. Phosphate transport in via three Na+ symporter (periplasm), encoded by PP_0145. Closed in the default model.
- Sodium [periplasm] + (R)-Pantothenate [periplasm] → Sodium [cytosol] + (R)-Pantothenate [cytosol]. Pantothenate sodium symporter (periplasm), encoded by PP_4524.
- ATP C10H12N5O13P3 [cytosol] + H2O [cytosol] + L-Prolinylglycine [periplasm] → ADP C10H12N5O10P2 [cytosol] + H+ [cytosol] + Phosphate [cytosol] + L-Prolinylglycine [cytosol]. L-Prolinylglycine (Pro-Gly) transport via ABC system (periplasm), encoded by (PP_0878 and PP_0879 and PP_0880 and PP_0881 and PP_0882) or (PP_0878 and PP_0879 and PP_0880 and PP_0881 and PP_0884) or (PP_0878 and PP_0879 and PP_0880 and PP_0881 and PP_0885).
- ATP C10H12N5O13P3 [cytosol] + H2O [cytosol] + L-Proline [periplasm] → ADP C10H12N5O10P2 [cytosol] + H+ [cytosol] + Phosphate [cytosol] + L-Proline [cytosol]. L-proline transport via ABC system (periplasm), encoded by (PP_2774 and PP_2775) or (PP_0868 and PP_0869 and PP_0870) or (PP_0868 and PP_0870 and PP_0871) or (PP_1297 and PP_1298 and PP_1299 and PP_1300).
- H+ [periplasm] + L-Proline [periplasm] → H+ [cytosol] + L-Proline [cytosol]. L-proline reversible transport via proton symport (periplasm), encoded by PP_1059 or PP_2914 or PP_5031.
- Sodium [periplasm] + L-Proline [periplasm] → Sodium [cytosol] + L-Proline [cytosol]. Na+/Proline-L symporter (periplasm), encoded by PP_4946.
- ATP C10H12N5O13P3 [cytosol] + H2O [cytosol] + Putrescine [periplasm] → ADP C10H12N5O10P2 [cytosol] + H+ [cytosol] + Phosphate [cytosol] + Putrescine [cytosol]. Putrescine transport via ABC system (periplasm) (EC 3.6.3.31), encoded by (PP_0411 and PP_0412 and PP_0413 and PP_0414) or (PP_0873 and PP_5177 and PP_5178 and PP_5179) or (PP_3147 and PP_5177 and PP_5178 and PP_5179) or (PP_5177 and PP_5178 and PP_5179 and PP_5180) or (PP_5177 and PP_5178 and PP_5179 and PP_5181) or (PP_5177 and PP_5178 and PP_5179 and PP_5341).
- H+ [periplasm] + Putrescine [periplasm] → H+ [cytosol] + Putrescine [cytosol]. Putrescine transport in via proton symport, encoded by PP_1229 or PP_2586 or PP_2802.
- H+ [periplasm] + Quinate [periplasm] ⇌ H+ [cytosol] + Quinate [cytosol]. Quinateproton symport transport, encoded by PP_2553.
- ATP C10H12N5O13P3 [cytosol] + H2O [cytosol] + D-Ribose [periplasm] → ADP C10H12N5O10P2 [cytosol] + H+ [cytosol] + Phosphate [cytosol] + D-Ribose [cytosol]. D-ribose transport via ABC system (periplasm) (EC 3.6.3.17), encoded by PP_2454 and PP_2455 and PP_2456 and PP_2459.
- H+ [periplasm] + L-Serine [periplasm] ⇌ H+ [cytosol] + L-Serine [cytosol]. L-serine reversible transport via proton symport (periplasm), encoded by PP_3589.
- Sodium [periplasm] + L-Serine [periplasm] → Sodium [cytosol] + L-Serine [cytosol]. L-serine via sodium symport (periplasm), encoded by PP_2443.
- H+ [periplasm] + Shikimate [periplasm] → H+ [cytosol] + Shikimate [cytosol]. Shikimate transport in via proton symport (periplasm), encoded by PP_2553.
- Sodium [periplasm] + Sulfate [periplasm] → Sodium [cytosol] + Sulfate [cytosol]. Sulfate transport via sodium symport, encoded by PP_3931.
- ATP C10H12N5O13P3 [cytosol] + H2O [cytosol] + Spermidine [periplasm] → ADP C10H12N5O10P2 [cytosol] + H+ [cytosol] + Phosphate [cytosol] + Spermidine [cytosol]. Spermidine transport via ABC system (periplasm) (EC 3.6.3.31), encoded by PP_0411 and PP_0412 and PP_0413 and PP_0414.
- 2 H+ [periplasm] + Succinate [periplasm] → 2 H+ [cytosol] + Succinate [cytosol]. Succinate transport via proton symport (2 H) (periplasm), encoded by PP_1188 or PP_2056 or PP_2255.
- ATP C10H12N5O13P3 [cytosol] + H2O [cytosol] + Sulfoacetate [periplasm] → ADP C10H12N5O10P2 [cytosol] + H+ [cytosol] + Phosphate [cytosol] + Sulfoacetate [cytosol]. Sulfoacetate transport via ABC system (periplasm), encoded by (PP_0231 and PP_0232 and PP_0233) or (PP_0237 and PP_0239 and PP_0240).
- ATP C10H12N5O13P3 [cytosol] + H2O [cytosol] + Taurine C2H7NO3S [periplasm] → ADP C10H12N5O10P2 [cytosol] + H+ [cytosol] + Phosphate [cytosol] + Taurine C2H7NO3S [cytosol]. Taurine transport via ABC system (periplasm) (EC 3.6.3.36), encoded by (PP_0231 and PP_0232 and PP_0233) or (PP_0237 and PP_0239 and PP_0240).
- Protein disulfide isomerase II (oxidized) [periplasm] + Fused thiol:disulfide interchange protein (reduced) [cytosol] → Protein disulfide isomerase II (reduced) [periplasm] + Fused thiol:disulfide interchange protein (oxidized) [cytosol]. Thiol:disulfide reductase (DsbC), encoded by (PP_0561 and PP_1469) or (PP_1469 and PP_4235).
- H+ [periplasm] + Thymine C5H6N2O2 [periplasm] → H+ [cytosol] + Thymine C5H6N2O2 [cytosol]. Thymine transport out via proton antiport  periplasm, encoded by PP_4035.
- H+ [periplasm] + L-Tryptophan [periplasm] ⇌ H+ [cytosol] + L-Tryptophan [cytosol]. L-tryptophan reversible transport via proton symport (periplasm), encoded by PP_0927 or PP_4492.
- H+ [periplasm] + L-Tyrosine [periplasm] ⇌ H+ [cytosol] + L-Tyrosine [cytosol]. L-tyrosine reversible transport via proton symport (periplasm), encoded by PP_0927 or PP_4492 or PP_4495.
- 4-Hydroxybenzoate [periplasm] + H+ [periplasm] ⇌ 4-Hydroxybenzoate [cytosol] + H+ [cytosol]. UHBZ1t LPAREN pp RPAREN, encoded by PP_1376.
- H+ [periplasm] + Uracil [periplasm] → H+ [cytosol] + Uracil [cytosol]. Uracil transport in via proton symport (periplasm), encoded by PP_0745 or PP_3992 or PP_4290 or PP_4643.
- 2 H+ [periplasm] + Urea CH4N2O [periplasm] → 2 H+ [cytosol] + Urea CH4N2O [cytosol]. Urea reversible transport via proton symport  2 H, encoded by PP_4302.
- ATP C10H12N5O13P3 [cytosol] + H2O [cytosol] + L-Valine [periplasm] → ADP C10H12N5O10P2 [cytosol] + H+ [cytosol] + Phosphate [cytosol] + L-Valine [cytosol]. L-valine transport via ABC system (periplasm), encoded by (PP_1297 and PP_1298 and PP_1299 and PP_1300) or (PP_1137 and PP_1138 and PP_1139 and PP_1140 and PP_1141) or (PP_4863 and PP_4864 and PP_4865 and PP_4866 and PP_4867).
- H+ [periplasm] + Vanillate [periplasm] ⇌ H+ [cytosol] + Vanillate [cytosol]. Vanillateproton symport transport, encoded by PP_3740.
- H+ [periplasm] + Vanillin [periplasm] ⇌ H+ [cytosol] + Vanillin [cytosol]. Vanillinproton symport transport, encoded by PP_3740.
- H+ [periplasm] + Xanthine [periplasm] → H+ [cytosol] + Xanthine [cytosol]. Xanthine transport in via proton symport (periplasm), encoded by PP_0745 or PP_3992 or PP_4290 or PP_4643.
- H+ [periplasm] + Potassium [periplasm] + Zinc [cytosol] → H+ [cytosol] + Potassium [cytosol] + Zinc [periplasm]. Zinc transport out via antiport (periplasm), encoded by PP_0026.
- 6-Hydroxynicotinate [periplasm] + H+ [periplasm] ⇌ 6-Hydroxynicotinate [cytosol] + H+ [cytosol]. 6 Hydroxy Nicotinic acid transport via proton symport  periplasm, encoded by PP_3940.
- 4-Aminobutanoate [periplasm] + H+ [periplasm] → 4-Aminobutanoate [cytosol] + H+ [cytosol]. 4-aminobutyrate transport in via proton symport (periplasm), encoded by PP_2543 or PP_2911 or PP_4106 or PP_4756.
- Acetoacetate [periplasm] + H+ [periplasm] ⇌ Acetoacetate [cytosol] + H+ [cytosol]. Acetoacetate transport via proton symport  (periplasm), encoded by PP_3124.
- Acetate [periplasm] + H+ [periplasm] ⇌ Acetate [cytosol] + H+ [cytosol]. Acetate reversible transport via proton symport (periplasm), no gene assigned.
- Acetate [periplasm] + Sodium [periplasm] → Acetate [cytosol] + Sodium [cytosol]. Na+/Acetate symport (periplasm), encoded by PP_1743.
- Acetate [periplasm] + 2 H+ [periplasm] → Acetate [cytosol] + 2 H+ [cytosol]. Acetate transport in via proton symport, encoded by PP_1188.
- Adenine [periplasm] + H+ [periplasm] ⇌ Adenine [cytosol] + H+ [cytosol]. Adenine transport via proton symport (reversible) (periplasm), encoded by PP_4653.
- Adenosylcobalamin [periplasm] + ATP C10H12N5O13P3 [cytosol] + H2O [cytosol] → Adenosylcobalamin [cytosol] + ADP C10H12N5O10P2 [cytosol] + H+ [cytosol] + Phosphate [cytosol]. Adenosylcobalamin transport via ABC system (periplasm), encoded by (PP_0524 and PP_2416 and PP_2417) or (PP_0524 and PP_4687 and PP_4688).
- 2-Oxoglutarate [periplasm] + H+ [periplasm] ⇌ 2-Oxoglutarate [cytosol] + H+ [cytosol]. 2-oxoglutarate reversible transport via symport (periplasm), encoded by PP_1400.
- D-Alanyl-D-alanine [periplasm] + ATP C10H12N5O13P3 [cytosol] + H2O [cytosol] → ADP C10H12N5O10P2 [cytosol] + D-Alanyl-D-alanine [cytosol] + H+ [cytosol] + Phosphate [cytosol]. D-alanyl-D-alanine (DalaDala) transport via ABC system (periplasm), encoded by (PP_0878 and PP_0879 and PP_0880 and PP_0881 and PP_0882) or (PP_0878 and PP_0879 and PP_0880 and PP_0881 and PP_0884) or (PP_0878 and PP_0879 and PP_0880 and PP_0881 and PP_0885).
- L-Alanine [periplasm] + ATP C10H12N5O13P3 [cytosol] + H2O [cytosol] → ADP C10H12N5O10P2 [cytosol] + L-Alanine [cytosol] + H+ [cytosol] + Phosphate [cytosol]. L-alanine transport via ABC system (periplasm), encoded by PP_1137 and PP_1138 and PP_1139 and PP_1140 and PP_1141.
- L-Alanine [periplasm] + H+ [periplasm] → L-Alanine [cytosol] + H+ [cytosol]. L-alanine transport in via proton symport (periplasm), encoded by PP_4840.
- L-Alanine [periplasm] + Sodium [periplasm] → L-Alanine [cytosol] + Sodium [cytosol]. L-alanine transport in via sodium symport (periplasm), encoded by PP_0496.
- L-Aspartate [periplasm] + ATP C10H12N5O13P3 [cytosol] + H2O [cytosol] → ADP C10H12N5O10P2 [cytosol] + L-Aspartate [cytosol] + H+ [cytosol] + Phosphate [cytosol]. L-aspartate transport via ABC system (periplasm) (EC 3.6.3.21), encoded by (PP_1068 and PP_1069 and PP_1070 and PP_1071) or (PP_1297 and PP_1298 and PP_1299 and PP_1300).
- L-Aspartate [periplasm] + H+ [periplasm] → L-Aspartate [cytosol] + H+ [cytosol]. L-aspartate transport in via proton symport (periplasm), encoded by PP_0137.
- Beta-Alanine [periplasm] + H+ [periplasm] → Beta-Alanine [cytosol] + H+ [cytosol]. Beta-alanine transport in via proton symport (periplasm), encoded by PP_0284 or PP_4840.
- (R)-3-Hydroxybutanoate [periplasm] + H+ [periplasm] → (R)-3-Hydroxybutanoate [cytosol] + H+ [cytosol]. Transport of (r)-3-hydroxybutanoate [extraorganism-cytosol](passive), encoded by PP_3074.
- ATP C10H12N5O13P3 [cytosol] + Butanesulfonate [periplasm] + H2O [cytosol] → ADP C10H12N5O10P2 [cytosol] + Butanesulfonate [cytosol] + H+ [cytosol] + Phosphate [cytosol]. Butanesulfonate transport via ABC system (periplasm), encoded by (PP_0231 and PP_0232 and PP_0233) or (PP_0237 and PP_0239 and PP_0240).
- Choline C5H14NO [periplasm] + Sodium [periplasm] → Choline C5H14NO [cytosol] + Sodium [cytosol]. Choline  sodium cotransport, encoded by PP_0229 or PP_3957 or PP_5061 or PP_5374.
- Citrate [periplasm] + H+ [periplasm] ⇌ Citrate [cytosol] + H+ [cytosol]. Citrate proton symport periplasm, encoded by PP_0147 or PP_2057 or PP_2703.
- CO2 [periplasm] ⇌ CO2 [cytosol]. CO2 transporter via diffusion (periplasm), encoded by PP_s0001.
- Co2+ [cytosol] + H+ [periplasm] + Potassium [periplasm] → Co2+ [periplasm] + H+ [cytosol] + Potassium [cytosol]. Cobalt transport out via proton antiporter (periplasm), encoded by PP_0026.
- D-Alanine [periplasm] + ATP C10H12N5O13P3 [cytosol] + H2O [cytosol] → ADP C10H12N5O10P2 [cytosol] + D-Alanine [cytosol] + H+ [cytosol] + Phosphate [cytosol]. D-alanine transport via ABC peptide transporter, encoded by PP_4863 and PP_4864 and PP_4865 and PP_4866 and PP_4867.
- D-Alanine [periplasm] + H+ [periplasm] → D-Alanine [cytosol] + H+ [cytosol]. D-alanine transport in via proton symport (periplasm), encoded by PP_4840.
- H+ [periplasm] + D-Serine [periplasm] → H+ [cytosol] + D-Serine [cytosol]. D-serine transport in via proton symport (periplasm), encoded by PP_4840.
- H+ [periplasm] + D-Lactate [periplasm] ⇌ H+ [cytosol] + D-Lactate [cytosol]. D-lactate transport via proton symport (periplasm), encoded by PP_4735.
- 3-Oxoadipate [periplasm] + H+ [periplasm] ⇌ 3-Oxoadipate [cytosol] + H+ [cytosol]. 3OXOADPt LPAREN pp RPAREN, encoded by PP_1378.
- 3,4-Dihydroxybenzoate [periplasm] + H+ [periplasm] ⇌ 3,4-Dihydroxybenzoate [cytosol] + H+ [cytosol]. 3,4DHBZ1t LPAREN pp RPAREN, encoded by PP_1376.
- ATP C10H12N5O13P3 [cytosol] + L-Cysteine [periplasm] + H2O [cytosol] → ADP C10H12N5O10P2 [cytosol] + L-Cysteine [cytosol] + H+ [cytosol] + Phosphate [cytosol]. L-cysteine uptake via ABC system (periplasm) (EC 3.6.3.21), encoded by PP_0225 and PP_0226 and PP_0227.
- L-Cysteine [cytosol] → L-Cysteine [periplasm]. L-cysteine export via facilitated transport, encoded by PP_2872.
- ATP C10H12N5O13P3 [cytosol] + H2O [cytosol] + L-Threonine [periplasm] → ADP C10H12N5O10P2 [cytosol] + H+ [cytosol] + Phosphate [cytosol] + L-Threonine [cytosol]. L-threonine transport via ABC system (periplasm), encoded by PP_1137 and PP_1138 and PP_1139 and PP_1140 and PP_1141.
- H+ [periplasm] + L-Threonine [cytosol] → H+ [cytosol] + L-Threonine [periplasm]. L-threonine efflux transport via proton antiport (periplasm), encoded by PP_2239.
- Sodium [periplasm] + L-Threonine [periplasm] → Sodium [cytosol] + L-Threonine [cytosol]. L-threonine  via sodium symport (periplasm), encoded by PP_2443.

Subsystem: Transport, Inner Membrane